Model Exported from COBRA Toolbox (danielriosgarza/hungerGamesModel): Tyrosine, Tryptophan, and Phenylalanine Metabolism
Organism: Bacteroides thetaiotaomicron VPI-5482
37 reactions and 23 genes.

1. Potential 4-hydroxybenzoic acid formation (4HBZF)
   4 H2O + L-Tyrosine + 5 Nicotinamide adenine dinucleotide → 5 proton + 2 CO2 + 4-Hydroxybenzoate + Ammonium + 5 Nicotinamide adenine dinucleotide - reduced  (cytoplasm)

2. L-Arogenate hydro-lyase (AROH), EC 4.2.1.51
   L-Arogenate → H2O + CO2 + L-Phenylalanine  (cytoplasm)
   Genes: BT_3936

3. Potential benzoic acid formation (BZF)
   4 H2O + 5 Nicotinamide adenine dinucleotide + L-Phenylalanine → 5 proton + 2 CO2 + Ammonium + 5 Nicotinamide adenine dinucleotide - reduced + benzoate  (cytoplasm)

4. Potential methylbenzene formation (MBENZF)
   2 H2O + 2 Nicotinamide adenine dinucleotide + L-Phenylalanine → proton + 2 CO2 + Ammonium + 2 Nicotinamide adenine dinucleotide - reduced + Methylbenzene, Toluene  (cytoplasm)

5. phenylalanine transaminase (PHETA1), EC 2.6.1.58
   2-Oxoglutarate + L-Phenylalanine ⇌ L-Glutamate + Phenylpyruvate  (cytoplasm)
   Genes: BT_0202 or BT_3935

6. tryptophan transaminase (TRPTA), EC 2.6.1.27
   2-Oxoglutarate + L-Tryptophan ⇌ L-Glutamate + Indolepyruvate  (cytoplasm)
   Genes: BT_0202 or BT_3935

7. tyrosine transaminase (TYRTA), EC 2.6.1.5
   2-Oxoglutarate + L-Tyrosine ⇌ L-Glutamate + 3-(4-Hydroxyphenyl)pyruvate  (cytoplasm)
   Genes: BT_0202 or BT_3935

8. indolepyruvate ferredoxin oxidoreductase (hydroxyphenylpyvurate) (IOR3)
   Coenzyme A + 2 ferredoxin (oxidized) 2[4Fe-4S] + 3-(4-Hydroxyphenyl)pyruvate ⇌ proton + CO2 + 2 ferredoxin (reduced) 2[4Fe-4S] + 4-Hydroxyphenylacetyl-CoA  (cytoplasm)
   Genes: BT_0429 and BT_0430

9. indolepyruvate ferredoxin oxidoreductase (IOR)
   Coenzyme A + Indolepyruvate + 2 ferredoxin (oxidized) 2[4Fe-4S] ⇌ proton + CO2 + 2 ferredoxin (reduced) 2[4Fe-4S] + S-2-(indol-3-yl)acetyl-CoA  (cytoplasm)
   Genes: BT_0429 and BT_0430

10. indolepyruvate ferredoxin oxidoreductase (phenylpyvurate) (IOR2), EC 1.2.7.8
   Coenzyme A + 2 ferredoxin (oxidized) 2[4Fe-4S] + Phenylpyruvate ⇌ proton + CO2 + 2 ferredoxin (reduced) 2[4Fe-4S] + Phenylacetyl-CoA  (cytoplasm)
   Genes: BT_0429 and BT_0430

11. phenylacetate-CoA ligase (PACCOALr), EC 6.2.1.30
   Coenzyme A + ATP(4-) + Phenylacetic acid ⇌ AMP + Diphosphate + Phenylacetyl-CoA  (cytoplasm)
   Genes: BT_0428 or BT_0571

12. phenylacetate-CoA ligase (indoleacetate) (PACCOAL3r)
   Coenzyme A + ATP(4-) + indole-3-acetate ⇌ AMP + Diphosphate + S-2-(indol-3-yl)acetyl-CoA  (cytoplasm)
   Genes: BT_0428 or BT_0571

13. phenylacetate-CoA ligase (hydroxyphenylacetate) (PACCOAL2r)
   Coenzyme A + 4-hydroxyphenylacetate + ATP(4-) ⇌ AMP + Diphosphate + 4-Hydroxyphenylacetyl-CoA  (cytoplasm)
   Genes: BT_0428 or BT_0571

14. indolelactate dehydrogenase (ILDH)
   2 proton + Nicotinamide adenine dinucleotide - reduced + Indolepyruvate ⇌ Nicotinamide adenine dinucleotide + Indolelactate  (cytoplasm)
   Genes: BT_1575

15. Phenyllactate oxidoreductase (PLACOR), EC 1.1.1.222, 1.1.1.237
   Nicotinamide adenine dinucleotide + Phenyllactate ⇌ proton + Nicotinamide adenine dinucleotide - reduced + Phenylpyruvate  (cytoplasm)
   Genes: BT_1575

16. Potential phenylpropionate formation (PHPPAF)
   proton + Nicotinamide adenine dinucleotide - reduced + L-Phenylalanine → Nicotinamide adenine dinucleotide + Ammonium + Phenylpropionate  (cytoplasm)

17. 3-deoxy-D-arabino-heptulosonate 7-phosphate synthetase (DDPA), EC 4.1.2.15
   H2O + Phosphoenolpyruvate + D-Erythrose 4-phosphate → hydrogenphosphate + 2-Dehydro-3-deoxy-D-arabino-heptonate 7-phosphate  (cytoplasm)
   Genes: BT_3934

18. 3-dehydroquinate synthase (DHQS), EC 4.2.3.4
   2-Dehydro-3-deoxy-D-arabino-heptonate 7-phosphate → hydrogenphosphate + 3-Dehydroquinate  (cytoplasm)
   Genes: BT_3975

19. 3-dehydroquinate dehydratase, irreversible (DHQTi), EC 4.2.1.10
   3-Dehydroquinate → H2O + 3-Dehydroshikimate  (cytoplasm)
   Genes: BT_2842

20. shikimate dehydrogenase (SHK3Dr), EC 1.1.1.25
   proton + Nicotinamide adenine dinucleotide phosphate - reduced + 3-Dehydroshikimate ⇌ Nicotinamide adenine dinucleotide phosphate + Shikimate  (cytoplasm)
   Genes: BT_4215

21. shikimate kinase (SHKK), EC 2.7.1.71
   ATP(4-) + Shikimate → proton + ADP + Shikimate 5-phosphate  (cytoplasm)
   Genes: BT_3393

22. 3-phosphoshikimate 1-carboxyvinyltransferase (PSCVT), EC 2.5.1.19
   Phosphoenolpyruvate + Shikimate 5-phosphate ⇌ hydrogenphosphate + 5-O-(1-Carboxyvinyl)-3-phosphoshikimate  (cytoplasm)
   Genes: BT_2186

23. chorismate synthase (CHORS), EC 4.2.3.5
   5-O-(1-Carboxyvinyl)-3-phosphoshikimate → hydrogenphosphate + chorismate  (cytoplasm)
   Genes: BT_2084

24. anthranilate synthase (ANS), EC 4.1.3.27
   L-Glutamine + chorismate → proton + L-Glutamate + pyruvate + Anthranilate  (cytoplasm)
   Genes: BT_0531 and BT_0532

25. anthranilate phosphoribosyltransferase (ANPRT), EC 2.4.2.18
   5-Phospho-alpha-D-ribose 1-diphosphate + Anthranilate → Diphosphate + N-(5-Phospho-D-ribosyl)anthranilate  (cytoplasm)
   Genes: BT_0530

26. Tryptophanase (L-tryptophan) (TRPAS2), EC 4.1.99.1
   H2O + L-Tryptophan ⇌ pyruvate + Ammonium + Indole  (cytoplasm)
   Genes: BT_1492

27. tryptophan synthase (indole) (TRPS2), EC 4.2.1.20
   L-Serine + Indole → H2O + L-Tryptophan  (cytoplasm)
   Genes: BT_0533 and BT_0527

28. Potential skatole/ methylindole formation (SKATOLEF)
   2 H2O + 2 Nicotinamide adenine dinucleotide + L-Tryptophan → proton + 2 CO2 + Ammonium + 2 Nicotinamide adenine dinucleotide - reduced + Skatole, methylindole  (cytoplasm)

29. (1S,2R)-1-C-(indol-3-yl)glycerol 3-phosphate (TRPS3r), EC 4.2.1.20
   C'-(3-Indolyl)-glycerol 3-phosphate ⇌ Glyceraldehyde 3-phosphate + Indole  (cytoplasm)
   Genes: BT_0527 and BT_0533

30. anthranilate synthase 2 (ANS2), EC 4.1.3.27
   Ammonium + chorismate → H2O + proton + pyruvate + Anthranilate  (cytoplasm)
   Genes: BT_0531 and BT_0532

31. chorismate mutase (CHORM), EC 5.4.99.5
   chorismate → Prephenate  (cytoplasm)
   Genes: BT_3934

32. L-arogenate:2-oxoglutarate aminotransferase (LARGNAT), EC 2.6.1.57
   L-Arogenate + Oxaloacetate ⇌ proton + L-Aspartate + Prephenate  (cytoplasm)
   Genes: BT_3935

33. prephenate dehydrogenase (PPND), EC 1.3.1.12
   Nicotinamide adenine dinucleotide + Prephenate → CO2 + Nicotinamide adenine dinucleotide - reduced + 3-(4-Hydroxyphenyl)pyruvate  (cytoplasm)
   Genes: BT_3933

34. PrephenateNADP+ oxidoreductase(decarboxylating) (PPND2), EC 1.3.1.13
   Nicotinamide adenine dinucleotide phosphate + Prephenate → Nicotinamide adenine dinucleotide phosphate - reduced + CO2 + 3-(4-Hydroxyphenyl)pyruvate  (cytoplasm)
   Genes: BT_3933

35. prephenate dehydratase (PPNDH), EC 4.2.1.51
   proton + Prephenate → H2O + CO2 + Phenylpyruvate  (cytoplasm)
   Genes: BT_3936

36. indole-3-glycerol-phosphate synthase (IGPS), EC 4.1.1.48
   proton + 1-(2-Carboxyphenylamino)-1-deoxy-D-ribulose 5-phosphate → H2O + CO2 + C'-(3-Indolyl)-glycerol 3-phosphate  (cytoplasm)
   Genes: BT_0529

37. tryptophan synthase (indoleglycerol phosphate) (TRPS1), EC 4.2.1.20
   L-Serine + C'-(3-Indolyl)-glycerol 3-phosphate → H2O + L-Tryptophan + Glyceraldehyde 3-phosphate  (cytoplasm)
   Genes: BT_0527 and BT_0533

Genes: BT_0530, BT_0531, BT_0532, BT_3936, BT_3934, BT_2084, BT_3975, BT_2842, BT_0529, BT_1575, BT_0429, BT_0430, BT_3935, BT_0428, BT_0571, BT_0202, BT_3933, BT_2186, BT_4215, BT_3393, BT_1492, BT_0527, BT_0533